One subsystem of C_symbiosum (DriesClose/Validation-PaRMMoSaHN), a genome-scale metabolic model of an organism or community that the file does not name: 14 reactions and 12 genes.

1. Acetyl-CoA:acetyl-CoA C-acetyltransferase, EC 2.3.1.16, 2.3.1.9
   2 Acetyl-CoA <-> CoA + Acetoacetyl-CoA  (cytosol)
   Genes: NOEMGP_10645 or NOEMGP_14215 or NOEMGP_15040

2. (R)-3-Hydroxybutanoyl-CoA:NADP+ oxidoreductase, EC 1.1.1.36
   H+ + NADPH + Acetoacetyl-CoA -> NADP + (R)-3-Hydroxybutanoyl-CoA  (cytosol)
   Genes: NOEMGP_10575 or NOEMGP_14435

3. (3R)-3-Hydroxybutanoyl-CoA hydro-lyase, EC 4.2.1.55
   (R)-3-Hydroxybutanoyl-CoA <-> H2O + Crotonyl-CoA  (cytosol)
   Genes: NOEMGP_10640 or NOEMGP_10675 or NOEMGP_14210 or NOEMGP_15035

4. (S)-3-Hydroxybutanoyl-CoA hydro-lyase, EC 4.2.1.55
   (S)-3-Hydroxybutyryl-CoA <-> H2O + Crotonyl-CoA  (cytosol)
   Genes: NOEMGP_10640 or NOEMGP_10675 or NOEMGP_14210 or NOEMGP_15035

5. rxn03874, EC 4.2.1.55
   H2O + H+ + Crotonyl-CoA <-> 3-Hydroxybutanoyl-CoA  (cytosol)
   Genes: NOEMGP_10640 or NOEMGP_10675 or NOEMGP_14210 or NOEMGP_15035

6. (S)-3-Hydroxybutanoyl-CoA:NADP+ oxidoreductase, EC 1.1.1.157
   2 H+ + NADPH + Acetoacetyl-CoA -> NADP + 3-Hydroxybutanoyl-CoA  (cytosol)
   Genes: NOEMGP_10575 or NOEMGP_10635 or NOEMGP_14205 or NOEMGP_14435 or NOEMGP_15045

7. 3_Hydroxybutyryl_CoA_reductase, EC 1.1.1.36
   NAD + M_3_Hydroxybutyryl_CoA <-> 2 H+ + NADH + Acetoacetyl-CoA  (cytosol)
   Genes: NOEMGP_10575 or NOEMGP_14435

8. butanoyl-CoA:acetyl-CoA C-butanoyltransferase, EC 2.3.1.9, 2.3.1.16
   Acetyl-CoA + Butyryl-CoA <-> CoA + 3-Oxohexanoyl-CoA  (cytosol)
   Genes: NOEMGP_10645 or NOEMGP_14215 or NOEMGP_15040

9. (3R)-3-Hydroxyacyl-CoA:NADP+ oxidoreductase, EC 1.1.1.36
   H+ + NADPH + 3-Oxohexanoyl-CoA <-> NADP + (R)-Hydroxyhexanoyl-CoA  (cytosol)
   Genes: NOEMGP_10575 or NOEMGP_14435

10. (3R)-3-Hydroxyacyl-CoA:NADP+ oxidoreductase, EC 1.1.1.36
   NADP + (R)-3-Hydroxyacyl-CoA <-> H+ + NADPH + 3-Oxoacyl-CoA  (cytosol)
   Genes: NOEMGP_10575 or NOEMGP_14435

11. (3R)-3-Hydroxyacyl-CoA:NADP+ oxidoreductase, EC 1.1.1.36
   H+ + NADPH + 3-Oxodecanoyl-CoA <-> NADP + (R)-Hydroxydecanoyl-CoA  (cytosol)
   Genes: NOEMGP_10575 or NOEMGP_14435

12. (R)-Hydroxyacyl-CoA:NADP oxidoreductase, EC 1.1.1.36
   H+ + NADPH + 3-Oxododecanoyl-CoA <-> NADP + (R)-3-Hydroxydodecanoyl-CoA  (cytosol)
   Genes: NOEMGP_10575 or NOEMGP_14435

13. (3R)-3-Hydroxyacyl-CoA:NADP+ oxidoreductase, EC 1.1.1.36
   H+ + NADPH + 3-Oxotetradecanoyl-CoA <-> NADP + (R)-3-hydroxytetradecanoyl-coa  (cytosol)
   Genes: NOEMGP_10575 or NOEMGP_14435

14. (3R)-3-Hydroxyacyl-CoA:NADP+ oxidoreductase, EC 1.1.1.36
   H+ + NADPH + 3-Oxooctanoyl-CoA <-> NADP + (R)-Hydroxyoctanoyl-CoA  (cytosol)
   Genes: NOEMGP_10575 or NOEMGP_14435

Genes: NOEMGP_10645, NOEMGP_14215, NOEMGP_15040, NOEMGP_10575, NOEMGP_14435, NOEMGP_10640, NOEMGP_10675, NOEMGP_14210, NOEMGP_15035, NOEMGP_10635, NOEMGP_14205, NOEMGP_15045

Subsystem: PWY-8425